Organism: Saccharomyces cerevisiae S288C
Source: YMDB

## Reactions of these enzymes among the pathway's metabolites
1. PA(10:0/14:1(11Z)) + Hydrogen Ion + Cytidine triphosphate => Pyrophosphate + CDP-DG(10:0/14:1(11Z)); enzyme: Phosphatidate cytidylyltransferase (CDS1), Phosphatidate cytidylyltransferase, mitochondrial (TAM41)
2. CDP-DG(10:0/14:1(11Z)) + Glycerol 3-phosphate => PGP(16:0/16:0) + Hydrogen Ion + Cytidine monophosphate; enzyme: CDP-diacylglycerol--glycerol-3-phosphate 3-phosphatidyltransferase (PGS1)
3. PGP(16:0/16:0) + water => phosphate + PG(16:0/16:0); enzyme: Phosphatidylglycerophosphatase GEP4, mitochondrial (GEP4)
4. PG(16:0/16:0) + CDP-DG(18:0/20:1(13Z)) => Cytidine monophosphate + Hydrogen Ion + CL(10:0/14:1(11Z)/18:0/20:1(13Z)); enzyme: Cardiolipin synthase (CRD1)
5. CL(10:0/14:1(11Z)/18:0/20:1(13Z)) => 1-MLCL(0:0/16:0/16:0/16:0); enzyme: Cld1p (N1P9W4)
6. 2-MLCL(16:0/16:0/16:0/0:0) => CL(10:0/14:1(11Z)/18:0/20:1(13Z)); enzyme: Taz1p (N1NWI7)

## Proteins
Probable 1-acyl-sn-glycerol-3-phosphate acyltransferase (SLC1, YDL052C, P33333); Glycerol-3-phosphate O-acyltransferase 1 (GPT1, YBL011W, P32784); Glycerol-3-phosphate O-acyltransferase 2 (GPT2, YKR067W, P36148); Lysophospholipid acyltransferase (ALE1, YOR175C, Q08548); CDP-diacylglycerol--glycerol-3-phosphate 3-phosphatidyltransferase (PGS1, YCL004W, P25578); Phosphatidate cytidylyltransferase (CDS1, YBR029C, P38221); Cardiolipin synthase (CRD1, YDL142C, Q07560); Lipase 5 (TGL5, YOR081C, Q12043); Lipase 4 (TGL4, YKR089C, P36165); Phosphatidylglycerophosphatase GEP4, mitochondrial (GEP4, YHR100C, P38812); Taz1p (N1NWI7); Cld1p (N1P9W4); Mitochondrial distribution and morphology protein 35 (MDM35, YKL053C-A, O60200); Mitochondrial distribution and morphology protein 10 (MDM10, YAL010C, P18409); Maintenance of mitochondrial morphology protein 1 (MMM1, YLL006W, P41800); Mitochondrial distribution and morphology protein 34 (MDM34, YGL219C, P53083); Phosphatidate cytidylyltransferase, mitochondrial (TAM41, YGR046W, P53230); Protein UPS1, mitochondrial (UPS1, YLR193C, Q05776); Lysophosphatidic acid:oleoyl-CoA acyltransferase 1 (LOA1, YPR139C, Q06508); Mitochondrial distribution and morphology protein 12 (MDM12, YOL009C, Q92328)

## Metabolites
Coenzyme A; Glycerol 3-phosphate; Pyrophosphate; LPA(16:0/0:0); Cytidine triphosphate; Palmityl-CoA; Dihydroxyacetone phosphate; Cytidine monophosphate; NADPH; NADP; hexadec-2-enoyl-CoA; palmitoyl-CoA; hydron; water; phosphate; PA(16:0/16:1(9Z)); CL(10:0/14:1(11Z)/18:0/20:1(13Z)); 1-MLCL(0:0/16:0/16:0/16:0); 2-MLCL(16:0/16:0/16:0/0:0); CDP-DG(10:0/14:1(11Z)); CDP-DG(18:0/20:1(13Z)); PA(10:0/14:1(11Z)); PGP(16:0/16:0); PG(16:0/16:0); Glycerone phosphate

Pathway: Cardiolipin Biosynthesis CL(10:0/14:1(11Z)/18:0/20:1(13Z)) (PW004377)